Pathway: Biosynthesis of cofactors - Roseivirga spongicola
KEGG pathway rsr01240
Organism: Roseivirga spongicola (Prokaryotes > Bacteria > Bacteroidota > Roseivirga)
Projected from a reference pathway through KEGG orthologs, so not all of it need apply to this organism.
Class: Pathway map

Heme biosynthesis, plants and bacteria, glutamate => heme (module M00121, complete in this genome)
1) L-Glutamate => L-Glutamyl-tRNA(Glu). tRNA(Glu) + L-Glutamate + ATP <=> L-Glutamyl-tRNA(Glu) + Diphosphate + AMP (R05578, EC 6.1.1.17). Catalysed by glutamyl-tRNA synthetase: gltX (T7867_03305).
2) L-Glutamyl-tRNA(Glu) => (S)-4-Amino-5-oxopentanoate. L-Glutamyl-tRNA(Glu) + NADPH + H+ <=> (S)-4-Amino-5-oxopentanoate + tRNA(Glu) + NADP+ (R04109, EC 1.2.1.70). Catalysed by glutamyl-tRNA reductase: hemA (T7867_11495).
3) (S)-4-Amino-5-oxopentanoate => 5-Aminolevulinate. 5-Aminolevulinate <=> (S)-4-Amino-5-oxopentanoate (R02272, EC 5.4.3.8). Catalysed by glutamate-1-semialdehyde 2,1-aminomutase: hemL (T7867_00300).
4) 5-Aminolevulinate => Porphobilinogen. 2 5-Aminolevulinate <=> Porphobilinogen + 2 H2O (R00036, EC 4.2.1.24). Catalysed by porphobilinogen synthase: hemB (T7867_08965).
5) Porphobilinogen => Hydroxymethylbilane. 4 Porphobilinogen + H2O <=> Hydroxymethylbilane + 4 Ammonia (R00084, EC 2.5.1.61). Catalysed by hydroxymethylbilane synthase: hemC (T7867_04990).
6) Hydroxymethylbilane => Uroporphyrinogen III. Hydroxymethylbilane <=> Uroporphyrinogen III + H2O (R03165, EC 4.2.1.75). Catalysed by uroporphyrinogen-III synthase: T7867_06860.
7) Uroporphyrinogen III => Coproporphyrinogen III. Uroporphyrinogen III <=> Coproporphyrinogen III + 4 CO2 (R03197, EC 4.1.1.37). Catalysed by uroporphyrinogen decarboxylase: hemE (T7867_05190).
8) Coproporphyrinogen III => Protoporphyrinogen IX. Coproporphyrinogen III + Oxygen <=> Protoporphyrinogen IX + 2 CO2 + 2 H2O (R03220, EC 1.3.3.3). Catalysed by coproporphyrinogen III oxidase: hemF (T7867_18680). Alternatively: Coproporphyrinogen III + 2 S-Adenosyl-L-methionine <=> Protoporphyrinogen IX + 2 CO2 + 2 L-Methionine + 2 5'-Deoxyadenosine (R06895, EC 1.3.98.3). Catalysed by oxygen-independent coproporphyrinogen III oxidase: hemN (T7867_00475).
9) Protoporphyrinogen IX => Protoporphyrin. Protoporphyrinogen IX + 3 Acceptor <=> Protoporphyrin + 3 Reduced acceptor (R12605, EC 1.3.99.-). Catalysed by protoporphyrinogen IX oxidase: T7867_04495.
10) Protoporphyrin => Heme. Protoporphyrin + Fe2+ <=> Heme + 2 H+ (R00310, EC 4.98.1.1). Catalysed by protoporphyrin/coproporphyrin ferrochelatase: hemH (T7867_06115).

Tetrahydrofolate biosynthesis, GTP => THF (module M00126, complete in this genome)
1) GTP => Formamidopyrimidine nucleoside triphosphate. GTP + H2O <=> Formamidopyrimidine nucleoside triphosphate (R00428, EC 3.5.4.16). Catalysed by GTP cyclohydrolase IA: folE (T7867_12330), folE (T7867_13325).
2) Formamidopyrimidine nucleoside triphosphate => 2,5-Diaminopyrimidine nucleoside triphosphate. Formamidopyrimidine nucleoside triphosphate + H2O <=> 2,5-Diaminopyrimidine nucleoside triphosphate + Formate (R05046, EC 3.5.4.16). Catalysed by GTP cyclohydrolase IA: folE.
3) 2,5-Diaminopyrimidine nucleoside triphosphate <=> 2,5-Diamino-6-(5'-triphosphoryl-3',4'-trihydroxy-2'-oxopentyl)-amino-4-oxopyrimidine (R05048, EC 3.5.4.16). Catalysed by GTP cyclohydrolase IA: folE.
4) 2,5-Diamino-6-(5'-triphosphoryl-3',4'-trihydroxy-2'-oxopentyl)-amino-4-oxopyrimidine => 7,8-Dihydroneopterin 3'-triphosphate. 7,8-Dihydroneopterin 3'-triphosphate + H2O <=> 2,5-Diamino-6-(5'-triphosphoryl-3',4'-trihydroxy-2'-oxopentyl)-amino-4-oxopyrimidine (R04639, EC 3.5.4.16). Catalysed by GTP cyclohydrolase IA: folE.
5) 7,8-Dihydroneopterin 3'-triphosphate => Dihydroneopterin phosphate. Reaction R04638. No gene is listed for this step.
6) Dihydroneopterin phosphate => 7,8-Dihydroneopterin. Reaction R04621. No gene is listed for this step.
  Alternative to steps 5-6: 7,8-Dihydroneopterin 3'-triphosphate => 7,8-Dihydroneopterin. 7,8-Dihydroneopterin 3'-triphosphate + 3 H2O <=> 7,8-Dihydroneopterin + 3 Orthophosphate (R04620, EC 3.1.3.1). Catalysed by alkaline phosphatase D: T7867_11130, T7867_15235.
7) 7,8-Dihydroneopterin => 6-(Hydroxymethyl)-7,8-dihydropterin. 7,8-Dihydroneopterin <=> Glycolaldehyde + 6-(Hydroxymethyl)-7,8-dihydropterin (R03504, EC 4.1.2.25). Catalysed by 7,8-dihydroneopterin aldolase/epimerase/oxygenase: folB (T7867_10470).
8) 6-(Hydroxymethyl)-7,8-dihydropterin => 6-Hydroxymethyl-7,8-dihydropterin diphosphate. ATP + 6-(Hydroxymethyl)-7,8-dihydropterin <=> AMP + 6-Hydroxymethyl-7,8-dihydropterin diphosphate (R03503, EC 2.7.6.3). Catalysed by 2-amino-4-hydroxy-6-hydroxymethyldihydropteridine diphosphokinase: folK (T7867_10485).
9) From the product of step 7: 6-(Hydroxymethyl)-7,8-dihydropterin => Dihydropteroate. 6-(Hydroxymethyl)-7,8-dihydropterin + 4-Aminobenzoate <=> Dihydropteroate + H2O (R03066, EC 2.5.1.15). Catalysed by dihydropteroate synthase: folP (T7867_11440).
10) From the product of step 8: 6-Hydroxymethyl-7,8-dihydropterin diphosphate => Dihydropteroate. 6-Hydroxymethyl-7,8-dihydropterin diphosphate + 4-Aminobenzoate <=> Diphosphate + Dihydropteroate (R03067, EC 2.5.1.15). Catalysed by dihydropteroate synthase: folP.
11) Dihydropteroate => Dihydrofolate. ATP + Dihydropteroate + L-Glutamate <=> ADP + Orthophosphate + Dihydrofolate (R02237, EC 6.3.2.12, 6.3.2.17). Catalysed by dihydrofolate synthase / folylpolyglutamate synthase: T7867_15755.
12) Dihydrofolate <=> Tetrahydrofolate. Tetrahydrofolate + NAD+ <=> Dihydrofolate + NADH + H+ (R00936, EC 1.5.1.3). Catalysed by dihydrofolate reductase: T7867_00790. Alternatively: Tetrahydrofolate + NADP+ <=> Dihydrofolate + NADPH + H+ (R00939, EC 1.5.1.3). Catalysed by dihydrofolate reductase: T7867_00790.

Pyrimidine ribonucleotide biosynthesis, UMP => UDP/UTP,CDP/CTP (module M00052, complete in this genome)
1) UMP <=> UDP. ATP + UMP <=> ADP + UDP (R00158, EC 2.7.4.22). Catalysed by uridylate kinase: pyrH (T7867_10070).
2) UDP <=> UTP. ATP + UDP <=> ADP + UTP (R00156, EC 2.7.4.6). Catalysed by nucleoside-diphosphate kinase: T7867_03090.
3) UTP => CTP. ATP + UTP + Ammonia <=> ADP + Orthophosphate + CTP (R00571, EC 6.3.4.2). Catalysed by CTP synthase: T7867_18770. Alternatively: ATP + UTP + L-Glutamine + H2O <=> ADP + Orthophosphate + CTP + L-Glutamate (R00573, EC 6.3.4.2). Catalysed by CTP synthase: T7867_18770.
4) CTP <=> CDP. ATP + CDP <=> ADP + CTP (R00570, EC 2.7.4.6). Catalysed by nucleoside-diphosphate kinase: T7867_03090.

Coenzyme A biosynthesis, pantothenate => CoA (module M00120, complete in this genome)
1) Pantothenate => D-4'-Phosphopantothenate. ATP + Pantothenate <=> ADP + D-4'-Phosphopantothenate (R03018, EC 2.7.1.33). Catalysed by type III pantothenate kinase: T7867_04840.
2) D-4'-Phosphopantothenate => (R)-4'-Phosphopantothenoyl-L-cysteine. CTP + D-4'-Phosphopantothenate + L-Cysteine <=> CMP + Diphosphate + (R)-4'-Phosphopantothenoyl-L-cysteine (R04231, EC 6.3.2.5). Catalysed by phosphopantothenoylcysteine decarboxylase / phosphopantothenate---cysteine ligase: coaBC (T7867_16785).
3) (R)-4'-Phosphopantothenoyl-L-cysteine => Pantetheine 4'-phosphate. (R)-4'-Phosphopantothenoyl-L-cysteine <=> Pantetheine 4'-phosphate + CO2 (R03269, EC 4.1.1.36). Catalysed by phosphopantothenoylcysteine decarboxylase / phosphopantothenate---cysteine ligase: coaBC.
4) Pantetheine 4'-phosphate => Dephospho-CoA. ATP + Pantetheine 4'-phosphate <=> Diphosphate + Dephospho-CoA (R03035, EC 2.7.7.3). Catalysed by pantetheine-phosphate adenylyltransferase: coaD (T7867_01380).
5) Dephospho-CoA => CoA. ATP + Dephospho-CoA <=> ADP + CoA (R00130, EC 2.7.1.24). Catalysed by dephospho-CoA kinase: coaE (T7867_02575).

Biotin biosynthesis, pimeloyl-ACP/CoA => biotin (module M00123, complete in this genome)
1) Pimeloyl-[acyl-carrier protein] => 8-Amino-7-oxononanoate. Pimeloyl-[acyl-carrier protein] + L-Alanine <=> 8-Amino-7-oxononanoate + Acyl-carrier protein + CO2 (R10124, EC 2.3.1.47). Catalysed by 8-amino-7-oxononanoate synthase: T7867_09615.
2) New starting compound: Pimeloyl-CoA => 8-Amino-7-oxononanoate. Pimeloyl-CoA + L-Alanine <=> 8-Amino-7-oxononanoate + CoA + CO2 (R03210, EC 2.3.1.47). Catalysed by 8-amino-7-oxononanoate synthase: T7867_09615.
3) 8-Amino-7-oxononanoate => 7,8-Diaminononanoate. S-Adenosyl-L-methionine + 8-Amino-7-oxononanoate <=> S-Adenosyl-4-methylthio-2-oxobutanoate + 7,8-Diaminononanoate (R03231, EC 2.6.1.62). Catalysed by adenosylmethionine---8-amino-7-oxononanoate aminotransferase: bioA (T7867_01025).
4) 7,8-Diaminononanoate => Dethiobiotin. ATP + 7,8-Diaminononanoate + CO2 <=> ADP + Orthophosphate + Dethiobiotin (R03182, EC 6.3.3.3). Catalysed by dethiobiotin synthetase: bioD (T7867_01030).
5) Dethiobiotin => Biotin. Dethiobiotin + Sulfur donor + 2 S-Adenosyl-L-methionine + 2 e- + 2 H+ <=> Biotin + 2 L-Methionine + 2 5'-Deoxyadenosine (R01078, EC 2.8.1.6). Catalysed by biotin synthase: bioB (T7867_10480).

Molybdenum cofactor biosynthesis, GTP => molybdenum cofactor (module M00880, complete in this genome)
1) GTP => (8S)-3',8-Cyclo-7,8-dihydroguanosine 5'-triphosphate. GTP + S-Adenosyl-L-methionine + Reduced acceptor <=> (8S)-3',8-Cyclo-7,8-dihydroguanosine 5'-triphosphate + 5'-Deoxyadenosine + L-Methionine + Acceptor (R09394, EC 4.1.99.22). Catalysed by GTP 3',8-cyclase: moaA (T7867_15595).
2) (8S)-3',8-Cyclo-7,8-dihydroguanosine 5'-triphosphate => Precursor Z. (8S)-3',8-Cyclo-7,8-dihydroguanosine 5'-triphosphate + H2O <=> Precursor Z + Diphosphate (R11372, EC 4.6.1.17). Catalysed by cyclic pyranopterin monophosphate synthase: moaC (T7867_15585).
3) Precursor Z => Molybdopterin. Precursor Z + 2 Thiocarboxy-[sulfur-carrier protein] <=> Molybdopterin + 2 Sulfur-carrier protein (R09395, EC 2.8.1.12). Catalysed by molybdopterin synthase catalytic subunit: T7867_15295.
4) Molybdopterin => Adenylated molybdopterin. ATP + Molybdopterin <=> Diphosphate + Adenylated molybdopterin (R09726, EC 2.7.7.75). Catalysed by molybdopterin adenylyltransferase: mog (T7867_14090).
5) Adenylated molybdopterin => Molybdoenzyme molybdenum cofactor. Adenylated molybdopterin + Molybdate <=> Molybdoenzyme molybdenum cofactor + AMP + H2O (R09735, EC 2.10.1.1). Catalysed by molybdopterin molybdotransferase: T7867_15590.

Adenine ribonucleotide biosynthesis, IMP => ADP,ATP (module M00049, complete in this genome)
1) IMP => N6-(1,2-Dicarboxyethyl)-AMP. GTP + IMP + L-Aspartate <=> GDP + Orthophosphate + N6-(1,2-Dicarboxyethyl)-AMP (R01135, EC 6.3.4.4). Catalysed by adenylosuccinate synthase: T7867_09310.
2) N6-(1,2-Dicarboxyethyl)-AMP => AMP. N6-(1,2-Dicarboxyethyl)-AMP <=> Fumarate + AMP (R01083, EC 4.3.2.2). Catalysed by adenylosuccinate lyase: purB (T7867_09390).
3) AMP => ADP. ATP + AMP <=> 2 ADP (R00127, EC 2.7.4.3). Catalysed by adenylate kinase: T7867_05240.
4) ADP => ATP. ATP + NDP <=> ADP + Nucleoside triphosphate (R00331, EC 2.7.4.6). Catalysed by nucleoside-diphosphate kinase: T7867_03090.

C1-unit interconversion, prokaryotes (module M00140, complete in this genome)
1) Tetrahydrofolate => 5,10-Methylenetetrahydrofolate. 5,10-Methylenetetrahydrofolate + Glycine + H2O <=> Tetrahydrofolate + L-Serine (R00945, EC 2.1.2.1). Catalysed by glycine hydroxymethyltransferase: glyA (T7867_06555).
2) 5,10-Methylenetetrahydrofolate <=> 5,10-Methenyltetrahydrofolate. 5,10-Methylenetetrahydrofolate + NADP+ <=> 5,10-Methenyltetrahydrofolate + NADPH (R01220, EC 1.5.1.5). Catalysed by methylenetetrahydrofolate dehydrogenase (NADP+) / methenyltetrahydrofolate cyclohydrolase: T7867_09195.
3) 5,10-Methenyltetrahydrofolate <=> 10-Formyltetrahydrofolate. 5,10-Methenyltetrahydrofolate + H2O <=> 10-Formyltetrahydrofolate + H+ (R01655, EC 3.5.4.9). Catalysed by methylenetetrahydrofolate dehydrogenase (NADP+) / methenyltetrahydrofolate cyclohydrolase: T7867_09195.
4) 10-Formyltetrahydrofolate => Tetrahydrofolate. Tetrahydrofolate + Formate + ATP <=> ADP + Orthophosphate + 10-Formyltetrahydrofolate (R00943, EC 6.3.4.3). Catalysed by formate--tetrahydrofolate ligase: T7867_17065.

Lipoic acid biosynthesis, plants and bacteria, octanoyl-ACP => dihydrolipoyl-E2/H (module M00881, complete in this genome)
1) Octanoyl-[acp] => [Lipoyl-carrier protein E2]-N6-octanoyl-L-lysine. Octanoyl-[acp] + Lipoyl-carrier protein E2 <=> [Lipoyl-carrier protein E2]-N6-octanoyl-L-lysine + Acyl-carrier protein (R12427, EC 2.3.1.181). Catalysed by lipoyl(octanoyl) transferase: lipB (T7867_04640).
2) [Lipoyl-carrier protein E2]-N6-octanoyl-L-lysine => Enzyme N6-(dihydrolipoyl)lysine. [Lipoyl-carrier protein E2]-N6-octanoyl-L-lysine + [Fe-S] cluster scaffold protein carrying a [4Fe-4S]2+ cluster + 2 S-Adenosyl-L-methionine + 2 Reduced [2Fe-2S] ferredoxin + 8 H+ <=> Enzyme N6-(dihydrolipoyl)lysine + [Fe-S] cluster scaffold protein + 2 Hydrogen sulfide + 4 Fe2+ + 2 L-Methionine + 2 5'-Deoxyadenosine + 2 Oxidized [2Fe-2S] ferredoxin (R12423, EC 2.8.1.8). Catalysed by lipoyl synthase: lipA (T7867_02175).
3) From the substrate of step 1: Octanoyl-[acp] => [Glycine cleavage system H]-N6-octanoyl-L-lysine. Octanoyl-[acp] + Glycine cleavage system H <=> [Glycine cleavage system H]-N6-octanoyl-L-lysine + Acyl-carrier protein (R12428, EC 2.3.1.181). Catalysed by lipoyl(octanoyl) transferase: lipB.
4) [Glycine cleavage system H]-N6-octanoyl-L-lysine => Dihydrolipoylprotein. [Glycine cleavage system H]-N6-octanoyl-L-lysine + [Fe-S] cluster scaffold protein carrying a [4Fe-4S]2+ cluster + 2 S-Adenosyl-L-methionine + 2 Reduced [2Fe-2S] ferredoxin + 8 H+ <=> Dihydrolipoylprotein + [Fe-S] cluster scaffold protein + 2 Hydrogen sulfide + 4 Fe2+ + 2 L-Methionine + 2 5'-Deoxyadenosine + 2 Oxidized [2Fe-2S] ferredoxin (R12424, EC 2.8.1.8). Catalysed by lipoyl synthase: lipA.

Riboflavin biosynthesis, plants and bacteria, GTP => riboflavin/FMN/FAD (module M00125, partly present)
1) GTP => 2,5-Diamino-6-(5-phospho-D-ribosylamino)pyrimidin-4(3H)-one. GTP + 4 H2O <=> Formate + 2,5-Diamino-6-(5-phospho-D-ribosylamino)pyrimidin-4(3H)-one + 2 Orthophosphate (R00425, EC 3.5.4.25). Catalysed by 3,4-dihydroxy 2-butanone 4-phosphate synthase / GTP cyclohydrolase II: ribB (T7867_12275).
2) 2,5-Diamino-6-(5-phospho-D-ribosylamino)pyrimidin-4(3H)-one => 5-Amino-6-(5'-phosphoribosylamino)uracil. 2,5-Diamino-6-(5-phospho-D-ribosylamino)pyrimidin-4(3H)-one + H2O <=> 5-Amino-6-(5'-phosphoribosylamino)uracil + Ammonia (R03459, EC 3.5.4.26). Catalysed by diaminohydroxyphosphoribosylaminopyrimidine deaminase / 5-amino-6-(5-phosphoribosylamino)uracil reductase: ribD (T7867_02975).
3) 5-Amino-6-(5'-phosphoribosylamino)uracil => 5-Amino-6-(5'-phospho-D-ribitylamino)uracil. 5-Amino-6-(5'-phospho-D-ribitylamino)uracil + NADP+ <=> 5-Amino-6-(5'-phosphoribosylamino)uracil + NADPH + H+ (R03458, EC 1.1.1.193). Catalysed by diaminohydroxyphosphoribosylaminopyrimidine deaminase / 5-amino-6-(5-phosphoribosylamino)uracil reductase: ribD.
4) 5-Amino-6-(5'-phospho-D-ribitylamino)uracil => 5-Amino-6-(1-D-ribitylamino)uracil. Reaction R07280. No gene is listed for this step.
5) New starting compound: D-Ribulose 5-phosphate => L-3,4-Dihydroxybutan-2-one 4-phosphate. D-Ribulose 5-phosphate <=> L-3,4-Dihydroxybutan-2-one 4-phosphate + Formate (R07281, EC 4.1.99.12). Catalysed by 3,4-dihydroxy 2-butanone 4-phosphate synthase / GTP cyclohydrolase II: ribB.
6) 5-Amino-6-(1-D-ribitylamino)uracil + L-3,4-Dihydroxybutan-2-one 4-phosphate => 6,7-Dimethyl-8-(D-ribityl)lumazine. 5-Amino-6-(1-D-ribitylamino)uracil + L-3,4-Dihydroxybutan-2-one 4-phosphate <=> 6,7-Dimethyl-8-(D-ribityl)lumazine + 2 H2O + Orthophosphate (R04457, EC 2.5.1.78). Catalysed by 6,7-dimethyl-8-ribityllumazine synthase: ribH (T7867_04695).
7) 6,7-Dimethyl-8-(D-ribityl)lumazine => Riboflavin. 2 6,7-Dimethyl-8-(D-ribityl)lumazine <=> Riboflavin + 5-Amino-6-(1-D-ribitylamino)uracil (R00066, EC 2.5.1.9). Catalysed by riboflavin synthase: T7867_16085.
8) Riboflavin => FMN. ATP + Riboflavin <=> ADP + FMN (R00549, EC 2.7.1.26). Catalysed by riboflavin kinase / FMN adenylyltransferase: T7867_17605.
9) FMN => FAD. ATP + FMN <=> Diphosphate + FAD (R00161, EC 2.7.7.2). Catalysed by riboflavin kinase / FMN adenylyltransferase: T7867_17605.

Cobalamin biosynthesis, cobyrinate a,c-diamide => cobalamin (module M00122, partly present)
1) Cob(II)yrinate a,c diamide => Adenosyl cobyrinate a,c diamide. 2 ATP + 2 Cob(II)yrinate a,c diamide + [Reduced NADPH---hemoprotein reductase] <=> 2 Triphosphate + 2 Adenosyl cobyrinate a,c diamide + [Oxidized NADPH---hemoprotein reductase] (R12184, EC 2.5.1.17). Catalysed by cob(I)alamin adenosyltransferase: T7867_01445.
2) Adenosyl cobyrinate a,c diamide => Adenosyl cobyrinate hexaamide. Reaction R05225. No gene is listed for this step.
3) Adenosyl cobyrinate hexaamide => Adenosyl cobinamide. Reaction R07302. No gene is listed for this step.
4) Adenosyl cobinamide => Adenosyl cobinamide phosphate. Adenosyl cobinamide + ATP <=> Adenosyl cobinamide phosphate + ADP (R05221, EC 2.7.1.156). Catalysed by adenosylcobinamide kinase / adenosylcobinamide-phosphate guanylyltransferase: T7867_07750. Alternatively: Adenosyl cobinamide + GTP <=> Adenosyl cobinamide phosphate + GDP (R06558, EC 2.7.1.156). Catalysed by adenosylcobinamide kinase / adenosylcobinamide-phosphate guanylyltransferase: T7867_07750.
5) Adenosyl cobinamide phosphate => Adenosine-GDP-cobinamide. Adenosyl cobinamide phosphate + GTP <=> Adenosine-GDP-cobinamide + Diphosphate (R05222, EC 2.7.7.62). Catalysed by adenosylcobinamide kinase / adenosylcobinamide-phosphate guanylyltransferase: T7867_07750.
6) New starting compound: Dimethylbenzimidazole => N1-(5-Phospho-alpha-D-ribosyl)-5,6-dimethylbenzimidazole. Nicotinate D-ribonucleotide + Dimethylbenzimidazole <=> Nicotinate + N1-(5-Phospho-alpha-D-ribosyl)-5,6-dimethylbenzimidazole + H+ (R04148, EC 2.4.2.21). Catalysed by nicotinate-nucleotide--dimethylbenzimidazole phosphoribosyltransferase: cobT (T7867_07760).
7) N1-(5-Phospho-alpha-D-ribosyl)-5,6-dimethylbenzimidazole => alpha-Ribazole. N1-(5-Phospho-alpha-D-ribosyl)-5,6-dimethylbenzimidazole + H2O <=> alpha-Ribazole + Orthophosphate (R04594, EC 3.1.3.73). Catalysed by alpha-ribazole phosphatase: cobC (T7867_07770).
8) Adenosine-GDP-cobinamide + alpha-Ribazole => Cobamide coenzyme. Cobamide coenzyme + GMP <=> Adenosine-GDP-cobinamide + alpha-Ribazole (R05223, EC 2.7.8.26). Catalysed by adenosylcobinamide-GDP ribazoletransferase: T7867_07765.

Siroheme biosynthesis, glutamyl-tRNA => siroheme (module M00846, partly present)
1) L-Glutamyl-tRNA(Glu) => (S)-4-Amino-5-oxopentanoate. Reaction R04109 (hemA), as in step 2 of module M00121.
2) (S)-4-Amino-5-oxopentanoate => 5-Aminolevulinate. Reaction R02272 (hemL), as in step 3 of module M00121.
3) 5-Aminolevulinate => Porphobilinogen. Reaction R00036 (hemB), as in step 4 of module M00121.
4) Porphobilinogen => Hydroxymethylbilane. Reaction R00084 (hemC), as in step 5 of module M00121.
5) Hydroxymethylbilane => Uroporphyrinogen III. Reaction R03165 (T7867_06860), as in step 6 of module M00121.
6) Uroporphyrinogen III => Precorrin 2. 2 S-Adenosyl-L-methionine + Uroporphyrinogen III <=> 2 S-Adenosyl-L-homocysteine + Precorrin 2 (R03194, EC 2.1.1.107). Catalysed by uroporphyrin-III C-methyltransferase: cobA (T7867_09855).
7) Precorrin 2 => Sirohydrochlorin. Precorrin 2 + NAD+ <=> Sirohydrochlorin + NADH + H+ (R03947, EC 1.3.1.76). Catalysed by precorrin-2 dehydrogenase: T7867_09850.
8) Sirohydrochlorin => Siroheme. Reaction R02864. No gene is listed for this step.

NAD biosynthesis, tryptophan => quinolinate => NAD (module M00912, partly present)
1) L-Tryptophan => L-Formylkynurenine. L-Tryptophan + Oxygen <=> L-Formylkynurenine (R00678, EC 1.13.11.11). Catalysed by tryptophan 2,3-dioxygenase: T7867_17045.
2) L-Formylkynurenine => L-Kynurenine. Reaction R01959. No gene is listed for this step.
3) L-Kynurenine => 3-Hydroxy-L-kynurenine. L-Kynurenine + Oxygen + NADPH + H+ <=> 3-Hydroxy-L-kynurenine + NADP+ + H2O (R01960, EC 1.14.13.9). Catalysed by kynurenine 3-monooxygenase: T7867_03165.
4) 3-Hydroxy-L-kynurenine => 3-Hydroxyanthranilate. 3-Hydroxy-L-kynurenine + H2O <=> 3-Hydroxyanthranilate + L-Alanine (R02668, EC 3.7.1.3). Catalysed by kynureninase: kynU (T7867_03160).
5) 3-Hydroxyanthranilate => 2-Amino-3-carboxymuconate semialdehyde. 3-Hydroxyanthranilate + Oxygen <=> 2-Amino-3-carboxymuconate semialdehyde (R02665, EC 1.13.11.6). Catalysed by 3-hydroxyanthranilate 3,4-dioxygenase: T7867_03140.
6) 2-Amino-3-carboxymuconate semialdehyde => Quinolinate. Quinolinate + H2O <=> 2-Amino-3-carboxymuconate semialdehyde (R04293). Non-enzymatic.
7) Quinolinate => Nicotinate D-ribonucleotide. Nicotinate D-ribonucleotide + Diphosphate + CO2 <=> Quinolinate + 5-Phospho-alpha-D-ribose 1-diphosphate (R03348, EC 2.4.2.19). Catalysed by nicotinate-nucleotide pyrophosphorylase (carboxylating): nadC (T7867_05515).
8) Nicotinate D-ribonucleotide => Deamino-NAD+. ATP + Nicotinate D-ribonucleotide <=> Diphosphate + Deamino-NAD+ (R03005, EC 2.7.7.18). Catalysed by nicotinate-nucleotide adenylyltransferase: nadD (T7867_09985).
9) Deamino-NAD+ => NAD+. ATP + Deamino-NAD+ + L-Glutamine + H2O <=> AMP + Diphosphate + NAD+ + L-Glutamate (R00257, EC 6.3.5.1). Catalysed by NAD+ synthase (glutamine-hydrolysing): nadE (T7867_11780).

De novo pyrimidine biosynthesis, glutamine (+ PRPP) => UMP (module M00051, partly present)
1) L-Glutamine => Carbamoyl phosphate. 2 ATP + L-Glutamine + HCO3- + H2O <=> 2 ADP + Orthophosphate + L-Glutamate + Carbamoyl phosphate (R00575, EC 6.3.5.5). Catalysed by carbamoyl-phosphate synthase large subunit: carB (T7867_03495); carbamoyl-phosphate synthase small subunit: carA (T7867_10320).
2) Carbamoyl phosphate => N-Carbamoyl-L-aspartate. Carbamoyl phosphate + L-Aspartate <=> Orthophosphate + N-Carbamoyl-L-aspartate (R01397, EC 2.1.3.2). Catalysed by aspartate carbamoyltransferase catalytic subunit: T7867_05665.
3) N-Carbamoyl-L-aspartate => (S)-Dihydroorotate. (S)-Dihydroorotate + H2O <=> N-Carbamoyl-L-aspartate (R01993, EC 3.5.2.3). Catalysed by dihydroorotase: T7867_02215, T7867_09345.
4) (S)-Dihydroorotate => Orotate. (S)-Dihydroorotate + Quinone <=> Orotate + Hydroquinone (R01868, EC 1.3.5.2). Catalysed by dihydroorotate dehydrogenase: T7867_18950.
5) Orotate + 5-Phospho-alpha-D-ribose 1-diphosphate => Orotidine 5'-phosphate. Orotidine 5'-phosphate + Diphosphate <=> Orotate + 5-Phospho-alpha-D-ribose 1-diphosphate (R01870, EC 2.4.2.10). Catalysed by orotate phosphoribosyltransferase: pyrE (T7867_01390).
6) Orotidine 5'-phosphate => UMP. Orotidine 5'-phosphate <=> UMP + CO2 (R00965, EC 4.1.1.23). Catalysed by orotidine-5'-phosphate decarboxylase: pyrF (T7867_18935).

Menaquinone biosynthesis, chorismate (+ polyprenyl-PP) => menaquinol (module M00116, partly present)
1) Chorismate <=> Isochorismate. Reaction R01717. No gene is listed for this step.
2) Isochorismate => 2-Succinyl-5-enolpyruvyl-6-hydroxy-3-cyclohexene-1-carboxylate. Isochorismate + 2-Oxoglutarate <=> 2-Succinyl-5-enolpyruvyl-6-hydroxy-3-cyclohexene-1-carboxylate + CO2 (R08165, EC 2.2.1.9). Catalysed by 2-succinyl-5-enolpyruvyl-6-hydroxy-3-cyclohexene-1-carboxylate synthase: menD (T7867_12555).
3) 2-Succinyl-5-enolpyruvyl-6-hydroxy-3-cyclohexene-1-carboxylate => (1R,6R)-6-Hydroxy-2-succinylcyclohexa-2,4-diene-1-carboxylate. Reaction R08166. No gene is listed for this step.
4) (1R,6R)-6-Hydroxy-2-succinylcyclohexa-2,4-diene-1-carboxylate => 2-Succinylbenzoate. Reaction R04031. No gene is listed for this step.
5) 2-Succinylbenzoate => 2-Succinylbenzoyl-CoA. ATP + 2-Succinylbenzoate + CoA <=> AMP + Diphosphate + 2-Succinylbenzoyl-CoA (R04030, EC 6.2.1.26). Catalysed by o-succinylbenzoate---CoA ligase: T7867_12545.
6) 2-Succinylbenzoyl-CoA => 1,4-Dihydroxy-2-naphthoyl-CoA. 2-Succinylbenzoyl-CoA <=> 1,4-Dihydroxy-2-naphthoyl-CoA + H2O (R07263, EC 4.1.3.36). Catalysed by naphthoate synthase: T7867_12520.
7) 1,4-Dihydroxy-2-naphthoyl-CoA => 1,4-Dihydroxy-2-naphthoate. 1,4-Dihydroxy-2-naphthoyl-CoA + H2O <=> 1,4-Dihydroxy-2-naphthoate + CoA (R07262, EC 3.1.2.28). Catalysed by 1,4-dihydroxy-2-naphthoyl-CoA hydrolase: T7867_12565.
8) 1,4-Dihydroxy-2-naphthoate + all-trans-Polyprenyl diphosphate => Demethylmenaquinol. all-trans-Polyprenyl diphosphate + 1,4-Dihydroxy-2-naphthoate <=> Demethylmenaquinol + Diphosphate + CO2 (R10757, EC 2.5.1.74). Catalysed by 1,4-dihydroxy-2-naphthoate polyprenyltransferase: T7867_00500.
9) Demethylmenaquinol => Menaquinol. Demethylmenaquinol + S-Adenosyl-L-methionine <=> Menaquinol + S-Adenosyl-L-homocysteine (R09736, EC 2.1.1.163). Catalysed by demethylmenaquinone methyltransferase / 2-methoxy-6-polyprenyl-1,4-benzoquinol methylase: ubiE (T7867_00600).

Pimeloyl-ACP biosynthesis, BioC-BioH pathway, malonyl-ACP => pimeloyl-ACP (module M00572, partly present)
1) Malonyl-[acyl-carrier protein] => Malonyl-[acp] methyl ester. Reaction R09543. No gene is listed for this step.
2) Malonyl-[acp] methyl ester => 3-Ketoglutaryl-[acp] methyl ester. Malonyl-[acp] methyl ester + Malonyl-[acyl-carrier protein] <=> 3-Ketoglutaryl-[acp] methyl ester + CO2 + Acyl-carrier protein (R10115, EC 2.3.1.179). Catalysed by 3-oxoacyl-[acyl-carrier-protein] synthase II: fabF (T7867_00860), fabF (T7867_11790).
3) 3-Ketoglutaryl-[acp] methyl ester => 3-Hydroxyglutaryl-[acp] methyl ester. 3-Ketoglutaryl-[acp] methyl ester + NADPH + H+ <=> 3-Hydroxyglutaryl-[acp] methyl ester + NADP+ (R10116, EC 1.1.1.100). Catalysed by 3-oxoacyl-[acyl-carrier protein] reductase: T7867_03135, T7867_06295, fabG (T7867_08525).
4) 3-Hydroxyglutaryl-[acp] methyl ester => Enoylglutaryl-[acp] methyl ester. Reaction R10117. No gene is listed for this step.
5) Enoylglutaryl-[acp] methyl ester => Glutaryl-[acp] methyl ester. Enoylglutaryl-[acp] methyl ester + NADPH + H+ <=> Glutaryl-[acp] methyl ester + NADP+ (R10118, EC 1.3.1.10). Catalysed by enoyl-[acyl-carrier protein] reductase I: T7867_16820.
6) Glutaryl-[acp] methyl ester => 3-Ketopimeloyl-[acp] methyl ester. Glutaryl-[acp] methyl ester + Malonyl-[acyl-carrier protein] <=> 3-Ketopimeloyl-[acp] methyl ester + CO2 + Acyl-carrier protein (R10119, EC 2.3.1.179). Catalysed by 3-oxoacyl-[acyl-carrier-protein] synthase II: fabF.
7) 3-Ketopimeloyl-[acp] methyl ester => 3-Hydroxypimeloyl-[acp] methyl ester. 3-Ketopimeloyl-[acp] methyl ester + NADPH + H+ <=> 3-Hydroxypimeloyl-[acp] methyl ester + NADP+ (R10120, EC 1.1.1.100). Catalysed by 3-oxoacyl-[acyl-carrier protein] reductase: T7867_03135, T7867_06295, fabG.
8) 3-Hydroxypimeloyl-[acp] methyl ester => Enoylpimeloyl-[acp] methyl ester. Reaction R10121. No gene is listed for this step.
9) Enoylpimeloyl-[acp] methyl ester => Pimeloyl-[acyl-carrier protein] methyl ester. Enoylpimeloyl-[acp] methyl ester + NADPH + H+ <=> Pimeloyl-[acyl-carrier protein] methyl ester + NADP+ (R10122, EC 1.3.1.10). Catalysed by enoyl-[acyl-carrier protein] reductase I: T7867_16820.
10) Pimeloyl-[acyl-carrier protein] methyl ester => Pimeloyl-[acyl-carrier protein]. Reaction R09725. No gene is listed for this step.

Pantothenate biosynthesis, valine/L-aspartate => pantothenate (module M00119, partly present)
1) L-Valine <=> 3-Methyl-2-oxobutanoic acid. L-Valine + 2-Oxoglutarate <=> 3-Methyl-2-oxobutanoic acid + L-Glutamate (R01214, EC 2.6.1.42). Catalysed by branched-chain amino acid aminotransferase: T7867_01450, T7867_08455, T7867_12760.
2) 3-Methyl-2-oxobutanoic acid => 2-Dehydropantoate. 5,10-Methylenetetrahydrofolate + 3-Methyl-2-oxobutanoic acid + H2O <=> Tetrahydrofolate + 2-Dehydropantoate (R01226, EC 2.1.2.11). Catalysed by 3-methyl-2-oxobutanoate hydroxymethyltransferase: panB (T7867_08335).
3) 2-Dehydropantoate => (R)-Pantoate. Reaction R02472. No gene is listed for this step.
4) New starting compound: L-Aspartate => beta-Alanine. L-Aspartate <=> beta-Alanine + CO2 (R00489, EC 4.1.1.11). Catalysed by aspartate 1-decarboxylase: panD (T7867_03340).
5) (R)-Pantoate + beta-Alanine => Pantothenate. ATP + (R)-Pantoate + beta-Alanine <=> AMP + Diphosphate + Pantothenate (R02473, EC 6.3.2.1). Catalysed by pantoate--beta-alanine ligase: panC (T7867_03335).

Coenzyme M biosynthesis (module M00358, partly present)
1) Phosphoenolpyruvate => (2R)-O-Phospho-3-sulfolactate. (2R)-O-Phospho-3-sulfolactate <=> Sulfite + Phosphoenolpyruvate (R07476, EC 4.4.1.19). Catalysed by phosphosulfolactate synthase: T7867_07655.
2) (2R)-O-Phospho-3-sulfolactate => (2R)-3-Sulfolactate. (2R)-O-Phospho-3-sulfolactate + H2O <=> (2R)-3-Sulfolactate + Orthophosphate (R05789, EC 3.1.3.71). Catalysed by 2-phosphosulfolactate phosphatase: T7867_01510.
3) (2R)-3-Sulfolactate => 3-Sulfopyruvate. (2R)-3-Sulfolactate + NAD+ <=> 3-Sulfopyruvate + NADH + H+ (R07136, EC 1.1.1.337). Catalysed by L-2-hydroxycarboxylate dehydrogenase (NAD+): T7867_10340.
4) 3-Sulfopyruvate => Sulfoacetaldehyde. Reaction R05774. No gene is listed for this step.
5) Sulfoacetaldehyde => Coenzyme M. Reaction R09153. No gene is listed for this step.

Thiamine biosynthesis, archaea, AIR (+ NAD+) => TMP/TPP (module M00896, partly present)
1) Glycine + NAD+ => ADP-5-ethyl-4-methylthiazole-2-carboxylate. Reaction R12026. No gene is listed for this step.
2) ADP-5-ethyl-4-methylthiazole-2-carboxylate => 2-(2-Carboxy-4-methylthiazol-5-yl)ethyl phosphate. Reaction R10711. No gene is listed for this step.
3) New starting compound: Aminoimidazole ribotide => 4-Amino-2-methyl-5-(phosphooxymethyl)pyrimidine. Reaction R03472. No gene is listed for this step.
4) 4-Amino-2-methyl-5-(phosphooxymethyl)pyrimidine => 4-Amino-5-hydroxymethyl-2-methylpyrimidine diphosphate. ATP + 4-Amino-2-methyl-5-(phosphooxymethyl)pyrimidine <=> ADP + 4-Amino-5-hydroxymethyl-2-methylpyrimidine diphosphate (R04509, EC 2.7.4.7). Catalysed by hydroxymethylpyrimidine/phosphomethylpyrimidine kinase: thiD (T7867_14880).
5) 4-Amino-5-hydroxymethyl-2-methylpyrimidine diphosphate + 2-(2-Carboxy-4-methylthiazol-5-yl)ethyl phosphate => Thiamin monophosphate. 4-Amino-5-hydroxymethyl-2-methylpyrimidine diphosphate + 2-(2-Carboxy-4-methylthiazol-5-yl)ethyl phosphate <=> Thiamin monophosphate + Diphosphate + CO2 (R10712, EC 2.5.1.3). Catalysed by thiamine-phosphate pyrophosphorylase: thiE (T7867_14890).
6) Thiamin monophosphate => Thiamin diphosphate. ATP + Thiamin monophosphate <=> ADP + Thiamin diphosphate (R00617, EC 2.7.4.16). Catalysed by thiamine-monophosphate kinase: thiL (T7867_08445).

Further reactions
  2-Methoxy-6-all-trans-polyprenyl-1,4-benzoquinol => 5-Methoxy-2-methyl-3-(all-trans-polyprenyl)benzene-1,4-diol. S-Adenosyl-L-methionine + 2-Methoxy-6-all-trans-polyprenyl-1,4-benzoquinol <=> S-Adenosyl-L-homocysteine + 5-Methoxy-2-methyl-3-(all-trans-polyprenyl)benzene-1,4-diol (R09737, EC 2.1.1.201). Catalysed by demethylmenaquinone methyltransferase / 2-methoxy-6-polyprenyl-1,4-benzoquinol methylase: ubiE.
  Coproporphyrin III => Fe-coproporphyrin III. Fe-coproporphyrin III + 2 H+ <=> Coproporphyrin III + Fe2+ (R11329, EC 4.99.1.9). Catalysed by protoporphyrin/coproporphyrin ferrochelatase: hemH.
  D-Fructose 6-phosphate => D-Mannose 6-phosphate. D-Mannose 6-phosphate <=> D-Fructose 6-phosphate (R00772, EC 5.3.1.8). Catalysed by mannose-6-phosphate isomerase: T7867_04645.
  UDP-glucose => UDP-glucuronate. UDP-glucose + H2O + 2 NAD+ <=> UDP-glucuronate + 2 NADH + 2 H+ (R00286, EC 1.1.1.22). Catalysed by UDPglucose 6-dehydrogenase: T7867_07535.
  D-Glucuronate => L-Gulonate. L-Gulonate + NADP+ <=> D-Glucuronate + NADPH + H+ (R01481, EC 1.1.1.2). Catalysed by alcohol dehydrogenase (NADP+): T7867_08205.
  2-Oxo-3-hydroxy-4-phosphobutanoate <=> O-Phospho-4-hydroxy-L-threonine. O-Phospho-4-hydroxy-L-threonine + 2-Oxoglutarate <=> 2-Oxo-3-hydroxy-4-phosphobutanoate + L-Glutamate (R05085, EC 2.6.1.52). Catalysed by phosphoserine aminotransferase: T7867_12875.
  3-Amino-2-oxopropyl phosphate => Pyridoxine phosphate. 3-Amino-2-oxopropyl phosphate + 1-Deoxy-D-xylulose 5-phosphate <=> Pyridoxine phosphate + Orthophosphate + 2 H2O (R05838, EC 2.6.99.2). Catalysed by pyridoxine 5-phosphate synthase: T7867_07150.
  Pyridoxine phosphate => Pyridoxal phosphate. Pyridoxine phosphate + Oxygen <=> Hydrogen peroxide + Pyridoxal phosphate (R00278, EC 1.4.3.5). Catalysed by pyridoxamine 5'-phosphate oxidase: pdxH (T7867_15035).
  3-Aminopropanal => beta-Alanine. 3-Aminopropanal + NAD+ + H2O <=> beta-Alanine + NADH + H+ (R00904, EC 1.2.1.3). Catalysed by aldehyde dehydrogenase (NAD+): T7867_18870.
  8-Amino-7-(carboxyamino)nonanoate => Dethiobiotin. 8-Amino-7-(carboxyamino)nonanoate + ATP <=> Dethiobiotin + ADP + Orthophosphate (R12934, EC 6.3.3.3). Catalysed by dethiobiotin synthetase: bioD.
  Chorismate => 4-Amino-4-deoxychorismate. Chorismate + L-Glutamine <=> 4-Amino-4-deoxychorismate + L-Glutamate (R01716, EC 2.6.1.85). Catalysed by para-aminobenzoate synthetase component I: T7867_14650.
  Heme => Heme O. Heme + H2O + trans,trans-Farnesyl diphosphate <=> Heme O + Diphosphate (R07411, EC 2.5.1.141). Catalysed by heme o synthase: cyoE (T7867_19080).
  Heme O => Heme A. Heme O + H2O + 2 Acceptor <=> Heme A + 2 Reduced acceptor (R07412, EC 1.17.99.9). Catalysed by heme a synthase: T7867_19085.
  GTP => 7,8-Dihydroneopterin 3'-triphosphate. GTP + H2O <=> 7,8-Dihydroneopterin 3'-triphosphate + Formate (R00424, EC 3.5.4.16). Catalysed by GTP cyclohydrolase IA: folE.
  7,8-Dihydroneopterin 3'-triphosphate => 6-Pyruvoyltetrahydropterin. 7,8-Dihydroneopterin 3'-triphosphate <=> 6-Pyruvoyltetrahydropterin + Triphosphate (R04286, EC 4.2.3.12). Catalysed by 6-pyruvoyltetrahydropterin/6-carboxytetrahydropterin synthase: T7867_09270, T7867_13330.
  4-Methyl-5-(2-phosphooxyethyl)thiazole + 4-Amino-5-hydroxymethyl-2-methylpyrimidine diphosphate => Thiamin monophosphate. 4-Amino-5-hydroxymethyl-2-methylpyrimidine diphosphate + 4-Methyl-5-(2-phosphooxyethyl)thiazole <=> Diphosphate + Thiamin monophosphate (R03223, EC 2.5.1.3). Catalysed by thiamine-phosphate pyrophosphorylase: thiE.
  NAD+ => NADP+. ATP + NAD+ <=> ADP + NADP+ (R00104, EC 2.7.1.23). Catalysed by NAD+ kinase: T7867_07175.
  Dihydrofolate <=> Folate. Dihydrofolate + NAD+ <=> Folate + NADH + H+ (R02235, EC 1.5.1.3). Catalysed by dihydrofolate reductase: T7867_00790.
  Folate => Tetrahydrofolate. Tetrahydrofolate + 2 NAD+ <=> Folate + 2 NADH + 2 H+ (R00937, EC 1.5.1.3). Catalysed by dihydrofolate reductase: T7867_00790.
  Tetrahydrofolate <=> THF-L-glutamate. ATP + Tetrahydrofolate + L-Glutamate <=> ADP + Orthophosphate + THF-L-glutamate (R00942, EC 6.3.2.17). Catalysed by dihydrofolate synthase / folylpolyglutamate synthase: T7867_15755.
  Folate => Tetrahydrofolate. Tetrahydrofolate + 2 NADP+ <=> Folate + 2 NADPH + 2 H+ (R00940, EC 1.5.1.3). Catalysed by dihydrofolate reductase: T7867_00790.
  Dihydrofolate <=> Folate. Dihydrofolate + NADP+ <=> Folate + NADPH + H+ (R02236, EC 1.5.1.3). Catalysed by dihydrofolate reductase: T7867_00790.
  UDP-glucuronate <=> UDP-D-galacturonate (R01385, EC 5.1.3.6). Catalysed by UDP-glucuronate 4-epimerase: T7867_07350.
  Thiamine => 5-(2-Hydroxyethyl)-4-methylthiazole + 4-Amino-5-hydroxymethyl-2-methylpyrimidine. Thiamine + H2O <=> 4-Amino-5-hydroxymethyl-2-methylpyrimidine + 5-(2-Hydroxyethyl)-4-methylthiazole + H+ (R02133, EC 3.5.99.2). Catalysed by thiaminase (transcriptional activator TenA): T7867_14885.
  4-Amino-5-hydroxymethyl-2-methylpyrimidine => 4-Amino-2-methyl-5-(phosphooxymethyl)pyrimidine. ATP + 4-Amino-5-hydroxymethyl-2-methylpyrimidine <=> ADP + 4-Amino-2-methyl-5-(phosphooxymethyl)pyrimidine (R03471, EC 2.7.1.49). Catalysed by hydroxymethylpyrimidine/phosphomethylpyrimidine kinase: thiD.
  5-(2-Hydroxyethyl)-4-methylthiazole => 4-Methyl-5-(2-phosphooxyethyl)thiazole. ATP + 5-(2-Hydroxyethyl)-4-methylthiazole <=> ADP + 4-Methyl-5-(2-phosphooxyethyl)thiazole (R04448, EC 2.7.1.50). Catalysed by hydroxyethylthiazole kinase: thiM (T7867_14895).
  Enzyme N6-(dihydrolipoyl)lysine <=> Enzyme N6-(lipoyl)lysine. Enzyme N6-(dihydrolipoyl)lysine + NAD+ <=> Enzyme N6-(lipoyl)lysine + NADH + H+ (R07618, EC 1.8.1.4). Catalysed by dihydrolipoyl dehydrogenase: lpdA (T7867_03445), lpdA (T7867_08530).
  L-Methionine => S-Adenosyl-L-methionine. Orthophosphate + Diphosphate + S-Adenosyl-L-methionine <=> ATP + L-Methionine + H2O (R00177, EC 2.5.1.6). Catalysed by S-adenosylmethionine synthetase: metK (T7867_07135).
  Cob(I)alamin => Cobamide coenzyme. ATP + Cob(I)alamin <=> Triphosphate + Cobamide coenzyme (R01492, EC 2.5.1.17). Catalysed by cob(I)alamin adenosyltransferase: T7867_01445.
  3-(4-Hydroxyphenyl)pyruvate => Homogentisate. 3-(4-Hydroxyphenyl)pyruvate + Oxygen <=> Homogentisate + CO2 (R02521, EC 1.13.11.27). Catalysed by 4-hydroxyphenylpyruvate dioxygenase: hppD (T7867_01620).
  L-Cysteine => [Enzyme]-S-sulfanylcysteine. [Enzyme]-cysteine + L-Cysteine <=> [Enzyme]-S-sulfanylcysteine + L-Alanine (R07460, EC 2.8.1.7). Catalysed by cysteine desulfurase: T7867_06105.
  7,8-Dihydrobiopterin => Tetrahydrobiopterin. Tetrahydrobiopterin + NADP+ <=> 7,8-Dihydrobiopterin + NADPH + H+ (R11765, EC 1.5.1.3). Catalysed by dihydrofolate reductase: T7867_00790.
  THF-polyglutamate <=> THF-polyglutamate. ATP + THF-polyglutamate(n) + L-Glutamate <=> ADP + Orthophosphate + THF-polyglutamate(n+1) (R04241, EC 6.3.2.17). Catalysed by dihydrofolate synthase / folylpolyglutamate synthase: T7867_15755.

Modules complete in this genome
  Tetrahydrofolate biosynthesis, GTP => THF (M00126)
  Adenine ribonucleotide biosynthesis, IMP => ADP,ATP (M00049)
  Pyrimidine ribonucleotide biosynthesis, UMP => UDP/UTP,CDP/CTP (M00052)
  C1-unit interconversion, prokaryotes (M00140)
  Coenzyme A biosynthesis, pantothenate => CoA (M00120)
  Heme biosynthesis, plants and bacteria, glutamate => heme (M00121)
  Biotin biosynthesis, pimeloyl-ACP/CoA => biotin (M00123)
  Lipoic acid biosynthesis, plants and bacteria, octanoyl-ACP => dihydrolipoyl-E2/H (M00881)
  Molybdenum cofactor biosynthesis, GTP => molybdenum cofactor (M00880)
